One subsystem of AGORA2 Escherichia coli DEC5E, a genome-scale metabolic model of Escherichia coli DEC5E, version 2.01: 17 reactions and 21 genes.

- ATP + 5-Phospho-alpha-D-ribose 1-diphosphate -> Diphosphate + 1-(5-Phosphoribosyl)-ATP in the cytosol. ATP phosphoribosyltransferase (EC 2.4.2.17), encoded by 868159.3.2441_1.peg. MetaNetX MNXR68424.
- H2O + 1-(5-Phosphoribosyl)-ATP -> H+ + Diphosphate + 1-(5-Phosphoribosyl)-AMP in the cytosol. phosphoribosyl-ATP pyrophosphatase (EC 3.6.1.31), encoded by 868159.3.2448_5_4.peg. MetaNetX MNXR4426.
- H2O + 1-(5-Phosphoribosyl)-AMP -> 1-(5-Phosphoribosyl)-5-[(5-phosphoribosylamino)methylideneamino]imidazole-4-carboxamide in the cytosol. phosphoribosyl-AMP cyclohydrolase (EC 3.5.4.19), encoded by 868159.3.2354_5.peg or 868159.3.2448_5_4.peg. MetaNetX MNXR4424.
- 1-(5-Phosphoribosyl)-5-[(5-phosphoribosylamino)methylideneamino]imidazole-4-carboxamide <-> 5-[(5-phospho-1-deoxyribulos-1-ylamino)methylideneamino]-1-(5-phosphoribosyl)imidazole-4-carboxamide in the cytosol. 1-(5-phosphoribosyl)-5-[(5-phosphoribosylamino)methylideneamino)imidazole-4-carboxamide isomerase (EC 5.3.1.16), encoded by 868159.3.2446_6.peg. MetaNetX MNXR4439.
- L-glutamine + 5-[(5-phospho-1-deoxyribulos-1-ylamino)methylideneamino]-1-(5-phosphoribosyl)imidazole-4-carboxamide -> 5-Amino-1-(5-Phospho-D-ribosyl)imidazole-4-carboxamide + D-erythro-1-(Imidazol-4-yl)glycerol 3-phosphate + L-glutamate + H+ in the cytosol. Imidazole-glycerol-3-phosphate synthase (EC 2.4.2.-), encoded by 868159.3.2445_7.peg. MetaNetX MNXR31741.
- D-erythro-1-(Imidazol-4-yl)glycerol 3-phosphate -> H2O + 3-(Imidazol-4-yl)-2-oxopropyl phosphate in the cytosol. imidazoleglycerol-phosphate dehydratase (EC 4.2.1.19), encoded by 868159.3.2444_11_8.peg. MetaNetX MNXR3090.
- 2-Oxoglutarate + L-Histidinol phosphate <-> L-glutamate + 3-(Imidazol-4-yl)-2-oxopropyl phosphate in the cytosol. Histidinol-phosphate aminotransferase (EC 2.6.1.9), encoded by 868159.3.2443_9.peg. MetaNetX MNXR31722.
- N-Formimidoyl-L-glutamate + H2O + H+ -> Formamide + L-glutamate in the cytosol. formimidoylglutamase (EC 3.5.3.8), encoded by BC00_RS04065. MetaNetX MNXR33152.
- H2O + L-Histidinol phosphate -> L-Histidinol + phosphate in the cytosol. histidinol-phosphatase (EC 3.1.3.15), encoded by 868159.3.2444_11_8.peg. MetaNetX MNXR2969.
- H2O + L-Histidinol + 2 NAD+ -> 3 H+ + L-histidine + 2 NADH in the cytosol. histidinol dehydrogenase (EC 1.1.1.23), encoded by 868159.3.2442_15.peg. MetaNetX MNXR2968.
- L-histidine -> Ammonium + Urocanate in the cytosol. Histidase (EC 4.3.1.3), encoded by BC00_RS29745 or WP_001301840.1. MetaNetX MNXR83116.
- H+ + L-histidine -> CO2 + Histamine in the cytosol. Histidine Decarboxylase (EC 4.1.1.22, 4.1.1.28), encoded by BC00_RS04355 or WP_001005582.1. Rhea 20843; KEGG R01167; MetaNetX MNXR100581.
- L-Histidinol + NAD+ <-> H+ + L-Histidinal + NADH in the cytosol. L-histidinol:NAD+ oxidoreductase, encoded by (BC00_RS14935 or WP_001419115.1) or (WP_001419115.1 or BC00_RS14935). MetaNetX MNXR58251.
- H2O + L-Histidinal + NAD+ -> 2 H+ + L-histidine + NADH in the cytosol. L-histidinal:NAD+ oxidoreductase, encoded by (WP_001419115.1 or BC00_RS14935) or (BC00_RS14935 or WP_001419115.1). MetaNetX MNXR59227.
- H2O + imidazole-4-acetaldehyde + NAD+ -> 2 H+ + imidazol-4-ylacetate + NADH in the cytosol. Imidazole Acetaldeyde Dehydrogenase (EC 1.2.1.3), encoded by WP_000115918.1 or WP_001359414.1 or WP_001075659.1 or WP_000048659.1. Rhea 31062; KEGG R04065; MetaNetX MNXR95745.
- H2O + Indole-3-acetamide -> indole-3-acetate + Ammonium in the cytosol. iad[c] amidohydrolase (EC 3.5.1.4), encoded by BC00_RS25460. MetaNetX MNXR81679.
- H2O + N-Formyl-L-aspartate <-> L-aspartate + Formate in the cytosol. N-Formyl-L-aspartate amidohydrolase, encoded by BC00_RS17055.

Subsystem: Histidine metabolism